# Phosphatidylethanolamine Biosynthesis PE(18:3(9Z,12Z,15Z)/18:2(9Z,12Z)) (SMP0150588)

Organism: Bos taurus
Category: Metabolite Pathway / Metabolic
Propagated by homology from SMP0015353

## Description
Phosphatidylethanolamines (PE) are a class of phospholipids that incorporate a phosphoric acid headgroup into a diacylglycerol backbone. They are the second most abundant phospholipid in eukaryotic cell membranes, and contrary to phosphatidylcholine, it is concentrated with phosphatidylserine in the cell membrane's inner leaflet. In Homo sapiens, there exist two phosphatidylethanolamine biosynthesis pathways. In the visualization, all enzymes that are dark green in colour are membrane-localized. The first pathway synthesizes phosphatidylethanolamine from ethanolamine via the Kennedy pathway. First, the cytosol-localized enzyme choline/ethanolamine kinase catalyzes the conversion of choline into phosphocholine. Second, choline-phosphate cytidylyltransferase, localized to the endoplasmic reticulum membrane, catalyzes the conversion of phosphocholine to CDP-choline. Last, choline/ethanolaminephosphotransferase catalyzes phosphatidylcholine biosynthesis from CDP-choline. It requires either magnesium or manganese ions as cofactors. Phosphatidylethanolamine is also synthesized from phosphatidylserine at the mitochondrial inner membrane by phosphatidylserine decarboxylase. Phosphatidylserine, itself, is synthesized using a base-exchange reaction with phosphatidylcholine. This reaction is catalyzed by phosphatidylserine synthase which is located in the endoplasmic reticulum membrane.

## Reactions among these elements
1. Ethanolamine + Adenosine triphosphate => O-Phosphoethanolamine + Adenosine diphosphate + Hydrogen Ion; catalysed by Choline/ethanolamine kinase
2. Cytidine triphosphate + O-Phosphoethanolamine => Pyrophosphate + CDP-ethanolamine; catalysed by Ethanolamine-phosphate cytidylyltransferase (PCYT2)
3. CDP-ethanolamine + DG(18:3(9Z,12Z,15Z)/18:2(9Z,12Z)/0:0) => Cytidine monophosphate + PE(18:3(9Z,12Z,15Z)/18:2(9Z,12Z)); catalysed by Choline/ethanolaminephosphotransferase
4. PC(18:3(9Z,12Z,15Z)/18:2(9Z,12Z)) + L-Serine => Choline + PS(18:3(9Z,12Z,15Z)/18:2(9Z,12Z)); catalysed by Phosphatidylserine synthase
5. PS(18:3(9Z,12Z,15Z)/18:2(9Z,12Z)) => PE(18:3(9Z,12Z,15Z)/18:2(9Z,12Z)) + Carbon dioxide; catalysed by Phosphatidylserine decarboxylase

## Proteins
Ethanolamine-phosphate cytidylyltransferase (PCYT2, Q5EA75)

## Metabolites
Adenosine diphosphate; Adenosine triphosphate; Carbon dioxide; CDP-ethanolamine; Choline; Cytidine monophosphate; Cytidine triphosphate; DG(18:3(9Z,12Z,15Z)/18:2(9Z,12Z)/0:0); Ethanolamine; Hydrogen Ion; L-Serine; O-Phosphoethanolamine; PC(18:3(9Z,12Z,15Z)/18:2(9Z,12Z)); PE(18:3(9Z,12Z,15Z)/18:2(9Z,12Z)); Phosphatidylcholine; PS(18:3(9Z,12Z,15Z)/18:2(9Z,12Z)); Pyrophosphate

## References
PMID 19393038, PMID 16305752, PMID 6859873